Pathway: Degradation of aromatic compounds - Crassaminicella indica
KEGG pathway cras01220
Organism: Crassaminicella indica (Prokaryotes > Bacteria > Clostridia > Crassaminicella)
Genes are placed on KEGG's reference pathway by orthology. The organism may not use every step.
Class: Pathway map

[Reactions]
* Acetaldehyde => Acetyl-CoA. Acetaldehyde + CoA + NAD+ <=> Acetyl-CoA + NADH + H+ (R00228, EC 1.2.1.10). Catalysed by acetaldehyde dehydrogenase / alcohol dehydrogenase: adhE (KVH43_05295).
* 1-Hydroxymethylnaphthalene => 1-Naphthaldehyde. 1-Hydroxymethylnaphthalene + NAD+ <=> 1-Naphthaldehyde + NADH + H+ (R06917, EC 1.1.1.1). Catalysed by acetaldehyde dehydrogenase / alcohol dehydrogenase: adhE.
* (2-Naphthyl)methanol => 2-Naphthaldehyde. (2-Naphthyl)methanol + NAD+ <=> 2-Naphthaldehyde + NADH + H+ (R06927, EC 1.1.1.1). Catalysed by acetaldehyde dehydrogenase / alcohol dehydrogenase: adhE.
